One subsystem of SRR9275122.asm1 (Gibbons-Lab/2021_microbiome_course_data), a genome-scale metabolic model of an organism or community that the file does not name: 28 reactions and 32 genes.
The model file names no subsystems; reactions are grouped by the subsystem or pathway that their identifiers have in BiGG, VMH, KEGG or MetaCyc, so a group may be only a fragment of its pathway.

1. Adenylosuccinate synthase, EC 6.3.4.4
   L-Aspartate + GTP + IMP => N6-(1,2-Dicarboxyethyl)-AMP + GDP + 2 H+ + Phosphate  (cytosol)
   Genes: k141_57_6

2. Adenylsuccinate lyase, EC 4.3.2.2
   N6-(1,2-Dicarboxyethyl)-AMP <=> AMP + Fumarate  (cytosol)
   Genes: k141_116_2

3. Adenylosuccinate lyase, EC 4.3.2.2
   (S)-2-[5-Amino-1-(5-phospho-D-ribosyl)imidazole-4-carboxamido]succinate <=> 5-Amino-1-(5-Phospho-D-ribosyl)imidazole-4-carboxamide + Fumarate  (cytosol)
   Genes: k141_116_2

4. Phosphoribosylaminoimidazolecarboxamide formyltransferase, EC 2.1.2.3
   10-Formyltetrahydrofolate + 5-Amino-1-(5-Phospho-D-ribosyl)imidazole-4-carboxamide <=> 5-Formamido-1-(5-phospho-D-ribosyl)imidazole-4-carboxamide + 5,6,7,8-Tetrahydrofolate  (cytosol)
   Genes: k141_299_3 or k141_390_34

5. IMP cyclohydrolase, EC 2.1.2.3, 3.5.4.10
   H2O + IMP <=> 5-Formamido-1-(5-phospho-D-ribosyl)imidazole-4-carboxamide  (cytosol)
   Genes: k141_299_3 or k141_390_34

6. Phosphoribosylglycinamide formyltransferase, EC 2.1.2.2
   10-Formyltetrahydrofolate + N1-(5-Phospho-D-ribosyl)glycinamide <=> N2-Formyl-N1-(5-phospho-D-ribosyl)glycinamide + H+ + 5,6,7,8-Tetrahydrofolate  (cytosol)
   Genes: k141_196_17 or k141_249_1 or k141_331_57 or k141_531_58

7. Phosphoribosylformylglycinamidine synthase, EC 6.3.5.3
   ATP + N2-Formyl-N1-(5-phospho-D-ribosyl)glycinamide + L-Glutamine + H2O => ADP + 2-(Formamido)-N1-(5-phospho-D-ribosyl)acetamidine + L-Glutamate + 2 H+ + Phosphate  (cytosol)
   Genes: k141_459_10

8. Phosphoribosylaminoimidazole synthase, EC 6.3.3.1
   ATP + 2-(Formamido)-N1-(5-phospho-D-ribosyl)acetamidine => ADP + 5-amino-1-(5-phospho-D-ribosyl)imidazole + H+ + Phosphate  (cytosol)
   Genes: k141_196_17

9. Phosphoribosylaminoimidazole carboxylase, EC 6.3.4.18
   5-amino-1-(5-phospho-D-ribosyl)imidazole + ATP + Bicarbonate => 5-phosphoribosyl-5-carboxyaminoimidazole + ADP + H+ + Phosphate  (cytosol)
   Genes: k141_161_1 or k141_216_30

10. Phosphoribosylaminoimidazole carboxylase (mutase rxn), EC 5.4.99.18
   5-amino-1-(5-phospho-D-ribosyl)imidazole-4-carboxylate <=> 5-phosphoribosyl-5-carboxyaminoimidazole  (cytosol)
   Genes: k141_216_30

11. Fumarate dependent DHORD, EC 1.3.98.1
   (S)-Dihydroorotate + Fumarate => Orotate + Succinate  (cytosol)
   Genes: k141_122_8 or k141_604_22 or k141_63_9

12. Orotate phosphoribosyltransferase, EC 2.4.2.10
   Orotidine 5'-phosphate + Diphosphate <=> Orotate + 5-Phospho-alpha-D-ribose 1-diphosphate  (cytosol)
   Genes: k141_185_27

13. Glutamine phosphoribosyldiphosphate amidotransferase, EC 2.4.2.14
   L-Glutamine + H2O + 5-Phospho-alpha-D-ribose 1-diphosphate => L-Glutamate + Diphosphate + 5-Phospho-beta-D-ribosylamine  (cytosol)
   Genes: k141_79_81 or k141_93_1

14. Phosphoribosylglycinamide synthase, EC 6.3.4.13
   ATP + Glycine + 5-Phospho-beta-D-ribosylamine <=> ADP + N1-(5-Phospho-D-ribosyl)glycinamide + H+ + Phosphate  (cytosol)
   Genes: k141_196_17

15. GAR transformylase-T, EC 2.1.2.-
   ATP + Formate + N1-(5-Phospho-D-ribosyl)glycinamide => ADP + N2-Formyl-N1-(5-phospho-D-ribosyl)glycinamide + H+ + Phosphate  (cytosol)
   Genes: k141_249_1 or k141_531_58

16. Aspartate carbamoyltransferase, EC 2.1.3.2
   L-Aspartate + Carbamoyl phosphate => N-Carbamoyl-L-aspartate + H+ + Phosphate  (cytosol)
   Genes: k141_179_6 or k141_93_3

17. Dihydroorotase, EC 3.5.2.3
   (S)-Dihydroorotate + H2O <=> N-Carbamoyl-L-aspartate + H+  (cytosol)
   Genes: k141_208_5 or k141_7_3 or k141_93_3

18. CTP synthase (glutamine), EC 6.3.4.2
   ATP + L-Glutamine + H2O + UTP => ADP + CTP + L-Glutamate + 2 H+ + Phosphate  (cytosol)
   Genes: k141_106_6

19. Dihydoorotic acid dehydrogenase (quinone8)
   (S)-Dihydroorotate + Ubiquinone-8 => Orotate + Ubiquinol-8  (cytosol)
   Genes: k141_122_8 or (k141_604_22 and k141_604_23) or (k141_604_23 and k141_63_9)

20. Dihydroorotic acid (menaquinone-8)
   (S)-Dihydroorotate + Menaquinone 8 => Menaquinol 8 + Orotate  (cytosol)
   Genes: k141_122_8 or (k141_604_22 and k141_604_23)

21. Dihydoorotic acid dehydrogenase  irreversible, EC 1.3.99.11
   (S)-Dihydroorotate + O2 => Hydrogen peroxide + Orotate  (cytosol)
   Genes: k141_122_8 or k141_604_22 or k141_63_9 or (k141_604_22 and k141_604_23)

22. IMP dehydrogenase, EC 1.1.1.205
   H2O + IMP + NAD+ => H+ + NADH + Xanthosine 5'-phosphate  (cytosol)
   Genes: k141_116_27

23. GMP synthase, EC 6.3.5.2
   ATP + Ammonium + Xanthosine 5'-phosphate => AMP + GMP + 2 H+ + Diphosphate  (cytosol)
   Genes: k141_170_1 or k141_581_30

24. Guanylate kinase  GMPdATP, EC 2.7.4.8
   DATP + GMP <=> DADP + GDP  (cytosol)
   Genes: k141_451_11

25. GMP synthase, EC 6.3.5.2
   ATP + L-Glutamine + H2O + Xanthosine 5'-phosphate => AMP + L-Glutamate + GMP + 2 H+ + Diphosphate  (cytosol)
   Genes: k141_170_1 or k141_581_30

26. Orotidine-5'-phosphate decarboxylase, EC 4.1.1.23
   H+ + Orotidine 5'-phosphate => CO2 + UMP  (cytosol)
   Genes: k141_558_13

27. Phosphoribosylaminoimidazolesuccinocarboxamide synthase, EC 6.3.2.6
   5-amino-1-(5-phospho-D-ribosyl)imidazole-4-carboxylate + L-Aspartate + ATP => (S)-2-[5-Amino-1-(5-phospho-D-ribosyl)imidazole-4-carboxamido]succinate + ADP + H+ + Phosphate  (cytosol)
   Genes: k141_558_4

28. YUMP synthetase
   Alpha-D-Ribose 5-phosphate + Uracil <=> H2O + Pseudouridine 5 phosphate  (cytosol)
   Genes: k141_196_58 or (k141_185_46 and k141_91_23)

Subsystem: Purine and Pyrimidine Biosynthesis